odd iso-branched-chain fatty acid biosynthesis in an organism or community that the file does not name
Subsystem of miBC2022_Adlercreutzia_murintestinalis_DSM112345-draft (thh32/MiMiC2), a genome-scale metabolic model of an organism or community that the file does not name. It holds 53 reactions and 8 genes.

1. L-Leucine:2-oxoglutarate aminotransferase, EC 2.6.1.42
   2-Oxoglutarate + L-Leucine <=> L-Glutamate + 4MOP  (cytosol)
   Genes: NODE_21_length_39988_cov_15.439378_25423_26601 or NODE_25_length_22829_cov_17.002417_13605_14510

2. L-Valine:2-oxoglutarate aminotransferase, EC 2.6.1.42
   2-Oxoglutarate + L-Valine <=> L-Glutamate + 3-Methyl-2-oxobutanoate  (cytosol)
   Genes: NODE_21_length_39988_cov_15.439378_25423_26601 or NODE_25_length_22829_cov_17.002417_13605_14510

3. L-Isoleucine:2-oxoglutarate aminotransferase, EC 2.6.1.42
   2-Oxoglutarate + L-Isoleucine <=> L-Glutamate + 3MOP  (cytosol)
   Genes: NODE_21_length_39988_cov_15.439378_25423_26601 or NODE_25_length_22829_cov_17.002417_13605_14510

4. Butyryl-[acyl-carrier protein]:malonyl-CoA C-acyltransferase(decarboxylating, oxoacyl- and enoyl-reducing), EC 1.3.1.9
   H+ + NADH + But-2-enoyl-[acyl-carrier protein] => NAD + Butyryl-ACP  (cytosol)
   Genes: NODE_11_length_80567_cov_14.797304_58641_60164 or NODE_1_length_149582_cov_16.118143_54638_53721

5. butyryl-[acyl-carrier protein]:malonyl-[acyl-carrier-protein] C-acyltransferase (decarboxylating), EC 2.3.1.179, 2.3.1.41
   H+ + Butyryl-ACP + Malonyl-acyl-carrierprotein- => CO2 + 3-Oxohexanoyl-[acp] + ACP  (cytosol)
   Genes: NODE_11_length_80567_cov_14.797304_58641_60164 or NODE_15_length_57909_cov_14.628095_39727_38618 or NODE_1_length_149582_cov_16.118143_55852_57111

6. (3R)-3-Hydroxyhexanoyl-[acyl-carrier-protein]:NADP+ oxidoreductase, EC 1.1.1.100
   NADP + D-3-Hydroxyhexanoyl-[acp] <=> H+ + NADPH + 3-Oxohexanoyl-[acp]  (cytosol)
   Genes: NODE_11_length_80567_cov_14.797304_58641_60164 or NODE_1_length_149582_cov_16.118143_55079_55813

7. Dodecanoyl-[acyl-carrier protein]:malonyl-CoA C-acyltransferase(decarboxylating, oxoacyl- and enoyl-reducing), EC 1.3.1.9
   H+ + NADH + (2E)-Dodecenoyl-[acp] => NAD + Dodecanoyl-ACP  (cytosol)
   Genes: NODE_11_length_80567_cov_14.797304_58641_60164 or NODE_1_length_149582_cov_16.118143_54638_53721

8. dodecanoyl-[acyl-carrier-protein]:malonyl-[acyl-carrier-protein] C-acyltransferase (decarboxylating), EC 2.3.1.179, 2.3.1.41
   H+ + Dodecanoyl-ACP + Malonyl-acyl-carrierprotein- => CO2 + 3-oxotetradecanoyl-acp + ACP  (cytosol)
   Genes: NODE_11_length_80567_cov_14.797304_58641_60164 or NODE_15_length_57909_cov_14.628095_39727_38618 or NODE_1_length_149582_cov_16.118143_55852_57111

9. (3R)-3-Hydroxytetradecanoyl-[acyl-carrier-protein]:NADP+ oxidoreductase, EC 1.1.1.100
   NADP + HMA <=> H+ + NADPH + 3-oxotetradecanoyl-acp  (cytosol)
   Genes: NODE_11_length_80567_cov_14.797304_58641_60164 or NODE_1_length_149582_cov_16.118143_55079_55813

10. Dodecanoyl-[acyl-carrier-protein] hydrolase, EC 3.1.2.21
   H2O + Dodecanoyl-ACP => H+ + ACP + ddca  (cytosol)
   Genes: NODE_2_length_128759_cov_15.094683_84371_86623

11. (3R)-3-Hydroxybutanoyl-[acyl-carrier-protein] hydro-lyase, EC 2.3.1.86
   D-3-Hydroxyhexanoyl-[acp] <=> H2O + (2E)-Hexenoyl-[acp]  (cytosol)
   Genes: NODE_11_length_80567_cov_14.797304_58641_60164

12. Hexanoyl-[acyl-carrier protein]:malonyl-CoA C-acyltransferase(decarboxylating, oxoacyl- and enoyl-reducing), EC 1.3.1.9
   H+ + NADH + (2E)-Hexenoyl-[acp] => NAD + Hexanoyl-ACP  (cytosol)
   Genes: NODE_11_length_80567_cov_14.797304_58641_60164 or NODE_1_length_149582_cov_16.118143_54638_53721

13. hexanoyl-[acyl-carrier protein]:malonyl-[acyl-carrier-protein] C-acyltransferase (decarboxylating), EC 2.3.1.179, 2.3.1.41
   H+ + Hexanoyl-ACP + Malonyl-acyl-carrierprotein- => CO2 + 3-oxooctanoyl-acp + ACP  (cytosol)
   Genes: NODE_11_length_80567_cov_14.797304_58641_60164 or NODE_15_length_57909_cov_14.628095_39727_38618 or NODE_1_length_149582_cov_16.118143_55852_57111

14. (3R)-3-Hydroxyoctanoyl-[acyl-carrier-protein]:NADP+ oxidoreductase, EC 1.1.1.100
   NADP + (R)-3-Hydroxyoctanoyl-[acyl-carrier protein] <=> H+ + NADPH + 3-oxooctanoyl-acp  (cytosol)
   Genes: NODE_11_length_80567_cov_14.797304_58641_60164 or NODE_1_length_149582_cov_16.118143_55079_55813

15. Hexanoyl-[acyl-carrier protein]:oxoacyl- and enoyl-reducing and thioester-hydrolysing), EC 2.3.1.86, 2.3.1.85
   H+ + NADPH + (2E)-Hexenoyl-[acp] => NADP + Hexanoyl-ACP  (cytosol)
   Genes: NODE_11_length_80567_cov_14.797304_58641_60164

16. (3R)-3-Hydroxypalmitoyl-[acyl-carrier-protein] hydro-lyase, EC 2.3.1.86
   R-3-hydroxypalmitoyl-acyl-carrierprotein- <=> H2O + (2E)-Hexadecenoyl-[acp]  (cytosol)
   Genes: NODE_11_length_80567_cov_14.797304_58641_60164

17. Hexadecanoyl-[acyl-carrier protein]:malonyl-CoA C-acyltransferase(decarboxylating, oxoacyl- and enoyl-reducing), EC 1.3.1.9
   H+ + NADH + (2E)-Hexadecenoyl-[acp] => NAD + hexadecanoyl-acp  (cytosol)
   Genes: NODE_11_length_80567_cov_14.797304_58641_60164 or NODE_1_length_149582_cov_16.118143_54638_53721

18. Hexadecanoyl-[acyl-carrier protein:malonyl-CoA C-acyltransferase(decarboxylating, oxoacyl- and enoyl-reducing and thioester-hydrolysing), EC 2.3.1.86, 2.3.1.85
   H+ + NADPH + (2E)-Hexadecenoyl-[acp] => NADP + hexadecanoyl-acp  (cytosol)
   Genes: NODE_11_length_80567_cov_14.797304_58641_60164

19. trans hexadecenoyl-[acp] reductase, EC 1.3.1.9
   H+ + NADH + (2E)-Hexadecenoyl-[acp] => NAD + Palmitoyl-ACP  (cytosol)
   Genes: NODE_1_length_149582_cov_16.118143_54638_53721

20. (3R)-3-Hydroxybutanoyl-[acyl-carrier-protein] hydro-lyase, EC 2.3.1.86
   (R)-3-Hydroxyoctanoyl-[acyl-carrier protein] => H2O + (2E)-Octenoyl-[acp]  (cytosol)
   Genes: NODE_11_length_80567_cov_14.797304_58641_60164

21. Octanoyl-[acyl-carrier protein]:malonyl-CoA C-acyltransferase(decarboxylating, oxoacyl- and enoyl-reducing), EC 1.3.1.9
   H+ + NADH + (2E)-Octenoyl-[acp] => NAD + Octanoyl-ACP  (cytosol)
   Genes: NODE_11_length_80567_cov_14.797304_58641_60164 or NODE_1_length_149582_cov_16.118143_54638_53721

22. Octanoyl-[acyl-carrier protein]:malonyl-[acyl-carrier-protein] C-acyltransferase (decarboxylating), EC 2.3.1.179, 2.3.1.41
   H+ + Octanoyl-ACP + Malonyl-acyl-carrierprotein- => CO2 + 3-oxodecanoyl-acp + ACP  (cytosol)
   Genes: NODE_11_length_80567_cov_14.797304_58641_60164 or NODE_15_length_57909_cov_14.628095_39727_38618 or NODE_1_length_149582_cov_16.118143_55852_57111

23. (3R)-3-Hydroxydecanoyl-[acyl-carrier-protein]:NADP+ oxidoreductase, EC 1.1.1.100
   H+ + NADPH + 3-oxodecanoyl-acp => NADP + (R)-3-Hydroxydecanoyl-[acyl-carrier protein]  (cytosol)
   Genes: NODE_11_length_80567_cov_14.797304_58641_60164 or NODE_1_length_149582_cov_16.118143_55079_55813

24. (3R)-3-Hydroxybutanoyl-[acyl-carrier-protein] hydro-lyase, EC 2.3.1.86
   (R)-3-Hydroxydecanoyl-[acyl-carrier protein] <=> H2O + (2E)-Decenoyl-[acp]  (cytosol)
   Genes: NODE_11_length_80567_cov_14.797304_58641_60164

25. Decanoyl-[acyl-carrier protein]:malonyl-CoA C-acyltransferase(decarboxylating, oxoacyl- and enoyl-reducing), EC 1.3.1.9
   H+ + NADH + (2E)-Decenoyl-[acp] => NAD + Decanoyl-ACP  (cytosol)
   Genes: NODE_11_length_80567_cov_14.797304_58641_60164 or NODE_1_length_149582_cov_16.118143_54638_53721

26. Decanoyl-[acyl-carrier protein]:malonyl-[acyl-carrier-protein] C-acyltransferase (decarboxylating), EC 2.3.1.179, 2.3.1.41
   H+ + Decanoyl-ACP + Malonyl-acyl-carrierprotein- => CO2 + 3-oxododecanoyl-acp + ACP  (cytosol)
   Genes: NODE_11_length_80567_cov_14.797304_58641_60164 or NODE_15_length_57909_cov_14.628095_39727_38618 or NODE_1_length_149582_cov_16.118143_55852_57111

27. (3R)-3-Hydroxydodecanoyl-[acyl-carrier-protein]:NADP+ oxidoreductase, EC 1.1.1.100
   NADP + D-3-Hydroxydodecanoyl-[acp] <=> H+ + NADPH + 3-oxododecanoyl-acp  (cytosol)
   Genes: NODE_11_length_80567_cov_14.797304_58641_60164 or NODE_1_length_149582_cov_16.118143_55079_55813

28. fatty-acyl-ACP hydrolase, EC 3.1.2.14
   H2O + Decanoyl-ACP => H+ + ACP + Decanoate  (cytosol)

29. Decanoyl-[acyl-carrier protein]:malonyl-CoA C-acyltransferase(decarboxylating, oxoacyl- and enoyl-reducing and thioester-hydrolysing), EC 2.3.1.86, 2.3.1.85
   H+ + NADPH + (2E)-Decenoyl-[acp] => NADP + Decanoyl-ACP  (cytosol)
   Genes: NODE_11_length_80567_cov_14.797304_58641_60164

30. fatty-acyl-ACP hydrolase, EC 3.1.2.14
   H2O + Octanoyl-ACP => H+ + ACP + octanoate  (cytosol)

31. Octanoyl-[acyl-carrier protein]:malonyl-CoA C-acyltransferase(decarboxylating, oxoacyl- and enoyl-reducing and thioester-hydrolysing), EC 2.3.1.86, 2.3.1.85
   H+ + NADPH + (2E)-Octenoyl-[acp] => NADP + Octanoyl-ACP  (cytosol)
   Genes: NODE_11_length_80567_cov_14.797304_58641_60164

32. (3R)-3-Hydroxypalmitoyl-[acyl-carrier-protein] hydro-lyase, EC 2.3.1.86
   HMA <=> H2O + (2E)-Tetradecenoyl-[acp]  (cytosol)
   Genes: NODE_11_length_80567_cov_14.797304_58641_60164

33. Tetradecanoyl-[acyl-carrier protein]:malonyl-CoA C-acyltransferase(decarboxylating, oxoacyl- and enoyl-reducing), EC 1.3.1.9
   H+ + NADH + (2E)-Tetradecenoyl-[acp] => NAD + Myristoyl-ACP  (cytosol)
   Genes: NODE_11_length_80567_cov_14.797304_58641_60164 or NODE_1_length_149582_cov_16.118143_54638_53721

34. Tetradecanoyl-[acyl-carrier protein]:malonyl-[acyl-carrier-protein] C-acyltransferase (decarboxylating), EC 2.3.1.179, 2.3.1.41
   H+ + Myristoyl-ACP + Malonyl-acyl-carrierprotein- => CO2 + 3-oxohexadecanoyl-acp + ACP  (cytosol)
   Genes: NODE_11_length_80567_cov_14.797304_58641_60164 or NODE_15_length_57909_cov_14.628095_39727_38618 or NODE_1_length_149582_cov_16.118143_55852_57111

35. (3R)-3-Hydroxypalmitoyl-[acyl-carrier-protein]:NADP+ oxidoreductase, EC 1.1.1.100
   NADP + R-3-hydroxypalmitoyl-acyl-carrierprotein- <=> H+ + NADPH + 3-oxohexadecanoyl-acp  (cytosol)
   Genes: NODE_11_length_80567_cov_14.797304_58641_60164 or NODE_1_length_149582_cov_16.118143_55079_55813

36. fatty-acyl-ACP hydrolase, EC 3.1.2.14
   H2O + Myristoyl-ACP => H+ + ACP + Myristic acid  (cytosol)

37. Tetradecanoyl-[acyl-carrier protein]:malonyl-CoA C-acyltransferase(decarboxylating, oxoacyl- and enoyl-reducing and thioester-hydrolysing), EC 2.3.1.86, 2.3.1.85
   H+ + NADPH + (2E)-Tetradecenoyl-[acp] => NADP + Myristoyl-ACP  (cytosol)
   Genes: NODE_11_length_80567_cov_14.797304_58641_60164

38. (3R)-3-Hydroxybutanoyl-[acyl-carrier protein]:NADP+ oxidoreductase, EC 1.1.1.100
   NADP + (R)-3-Hydroxybutanoyl-[acyl-carrier protein] <=> H+ + NADPH + Acetoacetyl-ACP  (cytosol)
   Genes: NODE_11_length_80567_cov_14.797304_58641_60164 or NODE_1_length_149582_cov_16.118143_55079_55813

39. Acyl-[acyl-carrier-protein]:malonyl-[acyl-carrier-protein] C-acyltransferase (decarboxylating), EC 2.3.1.179, 2.3.1.41
   H+ + Malonyl-acyl-carrierprotein- + Acetyl-ACP => CO2 + Acetoacetyl-ACP + ACP  (cytosol)
   Genes: NODE_11_length_80567_cov_14.797304_58641_60164 or NODE_15_length_57909_cov_14.628095_39727_38618 or NODE_1_length_149582_cov_16.118143_55852_57111

40. Dodecanoyl-[acyl-carrier protein]: malonyl-CoA C-acyltransferase(decarboxylating, oxoacyl- and enoyl-reducing and thioester-hydrolysing), EC 2.3.1.86, 2.3.1.85
   H+ + NADPH + (2E)-Dodecenoyl-[acp] => NADP + Dodecanoyl-ACP  (cytosol)
   Genes: NODE_11_length_80567_cov_14.797304_58641_60164

41. acyl-[acyl-carrier-protein]:NAD+ oxidoreductase, EC 1.3.1.9
   H+ + NADH + trans-2,3-Dehydroacyl-[acyl-carrier protein] => NAD + Acyl-[acyl-carrier protein]  (cytosol)
   Genes: NODE_1_length_149582_cov_16.118143_54638_53721

42. rxn07579, EC 1.3.1.9
   H+ + NADH + (2E)-Octadecenoyl-[acp] => NAD + Stearoyl-[acyl-carrier protein]  (cytosol)
   Genes: NODE_1_length_149582_cov_16.118143_54638_53721

43. RXN-9548, EC 3.1.2.14
   H2O + Stearoyl-[acyl-carrier protein] => H+ + ACP + ocdca  (cytosol)

44. 3-oxoacyl-[acyl-carrier-protein] reductase (n-C12:1), EC 1.1.1.100
   H+ + NADPH + 3-oxo-cis-dodec-5-enoyl-[acyl-carrier protein] <=> NADP + (R)-3-hydroxy-cis-dodec-5-enoyl-[acyl-carrier protein]  (cytosol)
   Genes: NODE_1_length_149582_cov_16.118143_55079_55813

45. 3-oxoacyl-[acyl-carrier-protein] reductase (n-C14:1), EC 1.1.1.100
   H+ + NADPH + 3-oxo-cis-myristol-7-eoyl-[acyl-carrier protein] <=> NADP + (R)-3-hydroxy-cis-myristol-7-eoyl-[acyl-carrier protein]  (cytosol)
   Genes: NODE_1_length_149582_cov_16.118143_55079_55813

46. 3-oxoacyl-[acyl-carrier-protein] reductase (n-C16:1), EC 1.1.1.100
   H+ + NADPH + 3-oxo-cis-palm-9-eoyl-[acyl-carrier protein] <=> NADP + (R)-3-hydroxy-cis-palm-9-eoyl-[acyl-carrier protein]  (cytosol)
   Genes: NODE_1_length_149582_cov_16.118143_55079_55813

47. 3-oxoacyl-[acyl-carrier-protein] reductase (n-C18:0), EC 1.1.1.100
   H+ + NADPH + 3-Oxooctadecanoyl-[acyl-carrier protein] <=> NADP + R-3-Hydroxyoctadecanoyl-acyl-carrierprotein-  (cytosol)
   Genes: NODE_1_length_149582_cov_16.118143_55079_55813

48. 3-oxoacyl-[acyl-carrier-protein] reductase (n-C18:1), EC 1.1.1.100
   H+ + NADPH + 3-oxo-cis-vacc-11-enoyl-[acyl-carrier protein] <=> NADP + (R)-3-hydroxy-cis-vacc-11-enoyl-[acyl-carrier protein]  (cytosol)
   Genes: NODE_1_length_149582_cov_16.118143_55079_55813

49. enoyl-[acyl-carrier-protein] reductase (NADH) (n-C12:1), EC 1.3.1.9
   H+ + NADH + trans-3-cis-5-dodecenoyl-[acyl-carrier protein] <=> NAD + cis-dodec-5-enoyl-[acyl-carrier protein]  (cytosol)
   Genes: NODE_1_length_149582_cov_16.118143_54638_53721

50. enoyl-[acyl-carrier-protein] reductase (NADH) (n-C14:1), EC 1.3.1.9
   H+ + NADH + trans-3-cis-7-myristoleoyl-[acyl-carrier protein] <=> NAD + Tetradecenoyl-ACP  (cytosol)
   Genes: NODE_1_length_149582_cov_16.118143_54638_53721

51. enoyl-[acyl-carrier-protein] reductase (NADH) (n-C16:1), EC 1.3.1.9
   H+ + NADH + trans-3-cis-9-palmitoleoyl-[acyl-carrier protein] <=> NAD + Hexadecenoyl-ACP  (cytosol)
   Genes: NODE_1_length_149582_cov_16.118143_54638_53721

52. enoyl-[acyl-carrier-protein] reductase (NADH) (n-C18:1), EC 1.3.1.9
   H+ + NADH + trans-3-cis-11-vacceoyl-[acyl-carrier protein] <=> NAD + Octadecenoyl-ACP  (cytosol)
   Genes: NODE_1_length_149582_cov_16.118143_54638_53721

53. fatty-acyl-ACP hydrolase, EC 3.1.2.14
   H2O + Octadecanoyl-ACP => H+ + ACP + ocdca  (cytosol)

Genes: NODE_21_length_39988_cov_15.439378_25423_26601, NODE_25_length_22829_cov_17.002417_13605_14510, NODE_11_length_80567_cov_14.797304_58641_60164, NODE_1_length_149582_cov_16.118143_54638_53721, NODE_1_length_149582_cov_16.118143_55079_55813, NODE_15_length_57909_cov_14.628095_39727_38618, NODE_1_length_149582_cov_16.118143_55852_57111, NODE_2_length_128759_cov_15.094683_84371_86623